S62_minglc_871_04-11-2021 (andreas-wagner-uzh/community-assembly-2022): Exchange and demand reactions
Organism: an organism or community that the file does not name
314 reactions.

Boundary reactions, extracellular space, leaves the system: g3ps; Glucuronate; kdo2-lipid iva; D-Lactate; progly; 3'-CMP; octanoate; Succinate; Pyruvate; Acetaldehyde; malttr; hacolipa; acolipa; glyc3p; ttdca; din; udpacgal; gtp; for; chol; 3amp; glcr; no; 3gmp; gal; idon-L; fald; 3ump; tyr-L; trp-L; D-Malate; acmum; tyrp; tre; adn; cit; csn; fuc-L; arab-L; pppn; ins; udpgal; g3pi; galctn-L; dca; tma; butso3; so2; ddca; cgly; LalaDgluMdapDala; manglyc; adocbl; malthx; ala-L; gly; gthrd; fecrm; xyl-D; fe3; maltpt; no3; so3; cys-D; melib; lipa_cold; skm; feenter; asn-L; cytd; xylu-L; fe3dhbzs; feoxam; udpg; oxam; ptrc; thm; dgmp; ac; peamn; duri; cpgn; 4hba; acac; cys-L; uacgam; gmp; glyc; 3hcinnm; gam6p; his-L; eca4colipa; h2o2; etoh; gua; ade; ump; 23cump; sulfac; rib-D; acgam; 12ppd-R; nac; xmp; 12ppd-S; cbl1; 3hpppn; colipa; 4-hydroxy-5-methyl-3(2H)-furanone; gam; cpgn-un; metsox-S-L; dump; ser-D; cu; 2,5-Diaminopentanoate; tmao; thrp; halipa; fruur; gln-L; glyb; no2; 23cgmp; pro-L; acnam; hdca; n2o; lys-L; akg; hxan; frulys; ile-L; uri; mso3; pacald; lipa; lac-L; man6p; 23dappa; 26dap-M; glyald; taur; 23ccmp; enlipa; pnto-R; dimp; fe3hox; dtmp; glyc2p.
Boundary reactions, extracellular space, leaves the system: gdp; psclys; 2ddglcn; dms; nmn; ppt; mnl; Sorbitol; 5dglcn; alltn; acser; 34dhpac; hxa; tym; tartr-L; inost; g3pg; 14glucan; alaala; but; cmp; ppa; enter; ser-L; f6p; galct-D; anhgm; xtsn; etha; aacald; asp-L; ura; dAMP; fe3dcit; 4abut; metsox-R-L; rmn; 15dap; xan; dopa; glyclt; 23camp; fru; ocdcea; ocdca; galur; pser-L; dcyt; thr-L; hdcea; malt; fe3hox-un; tcynt; gal1p; hom-L; met-D; indole; r5p; g1p; dha; thym; g3pc; sucr; ttdcea; dgsn; lyx-L; acgam1p; orot; galctn-D; cyan; met-L; ppal; cynt; thymd; dad-2; isetac; Fumarate; tsul; leu-L; ethso3; h2s; LalaDgluMdap; gal-bD; ascb-L; pheme; imp; val-L; gsn; ala-B; glu-L; arg-L; dmso; all-D; amp; minohp; urea; acmana; arbtn; arbtn; g3pe; h2; dcmp; fecrm-un; Glycerate; 5'-deoxyribose; acgal; feoxam-un; galt; maltttr; lcts; agm; ala-D; glcn; mmet; spmd; glcur1p; udpglcur; g6p; acgal1p; phe-L; man; mal-L; 4hoxpacd; 3-Hydroxypropanoate; C01013; 5-Methylthio-D-ribose; C03089; L-alanine-D-glutamate; L-alanine-L-glutamate; Arbutin; C06186; Aerobactin; Biotin; C00120; N,N'-diacetylchitobiose; C01674; Core oligosaccharide lipid A diphosphate; fe3hox-un; feoxam-un; L-Galactonate; C15930; Lipoate; C00725; Methanol; C00132; metsox_S__L_e; L-Methionine Sulfoxide; Pyridoxamine; C00534; Pyridoxal; C00250; Pyridoxine; C00314; Quinate; C00296; D-tartrate; C02107.
Boundary reactions, extracellular space, both ways: mg2; o2; cu2; so4; glc-D; pi; h2o; ca2; co2; mobd; Chloride; fe2; mn2; ni2; zn2; cobalt2; k; h; nh4; Chloride; C00698.
Boundary reactions, cytosol, leaves the system: amob.